Pathway: Nucleotide excision repair - Pseudoalteromonas translucida TAC125
KEGG pathway pha03420
Organism: Pseudoalteromonas translucida TAC125 (Prokaryotes > Bacteria > other Gammaproteobacteria > Pseudoalteromonas)
The steps and any description are KEGG's general ones. This genome's genes are matched to them by orthology.
Class: Genetic Information Processing > Replication and repair

[Genes]
* mfd (PSHAa1836): transcription-repair ATP-dependent coupling factor [K03723; EC 5.6.2.4]
* uvrA (PSHAa2707): DNA excision repair enzyme subunit, with UvrBC [K03701]
* uvrB (PSHAa1110): ATP-dependent DNA excision repair enzyme UvrAC [K03702]
* uvrC (PSHAa1915): DNA repair enzyme together with UvrAB; incision nuclease subunit C; repair of UV damage to DNA [K03703]
* uvrD (PSHAa0122): DNA-dependent ATPase I and helicase II; highly similar to PSHA_1_2804 [K03657; EC 5.6.2.4]
* uvrD (PSHAa1096): DNA helicase II. [K03657; EC 5.6.2.4]
* polA (PSHAa2757): multifunctional DNA polymerase I: 5'->3' exonuclease (N-terminal); 3'->5' polymerase; 3'->5' exonuclease (C-terminal) [K02335; EC 2.7.7.7]
* ligA (PSHAa1083): NAD-dependent DNA ligase [K01972; EC 6.5.1.2]
